One subsystem of KBase model GCF_000832305.1, a genome-scale metabolic model of Cupriavidus basilensis: 19 reactions and 23 genes.
The model file names no subsystems; reactions are grouped by the subsystem or pathway that their identifiers have in BiGG, VMH, KEGG or MetaCyc, so a group may be only a fragment of its pathway.

1. ATP:shikimate 3-phosphotransferase, EC 2.7.1.71
   ATP + Shikimate <=> ADP + H+ + 3-phosphoshikimate  (cytosol)
   Genes: RR42_RS19010 and RR42_RS32495

2. Phosphoenolpyruvate:3-phosphoshikimate 5-O-(1-carboxyvinyl)-transferase, EC 2.5.1.19
   Phosphoenolpyruvate + 3-phosphoshikimate <=> Phosphate + 5-O--1-Carboxyvinyl-3-phosphoshikimate  (cytosol)
   Genes: RR42_RS04475

3. 5-O-(1-Carboxyvinyl)-3-phosphoshikimate phosphate-lyase (chorismate-forming), EC 4.2.3.5
   5-O--1-Carboxyvinyl-3-phosphoshikimate => Phosphate + Chorismate  (cytosol)
   Genes: RR42_RS06485

4. Chorismate pyruvate-lyase (amino-accepting), EC 4.1.3.27
   L-Glutamine + Chorismate => Pyruvate + L-Glutamate + H+ + Anthranilate  (cytosol)
   Genes: RR42_RS18300 and RR42_RS18295

5. N-(5-Phospho-D-ribosyl)anthranilate:pyrophosphate phosphoribosyl-transferase, EC 2.4.2.18
   Anthranilate + PRPP => PPi + H+ + N-5-phosphoribosyl-anthranilate  (cytosol)
   Genes: RR42_RS18305

6. N-(5-Phospho-beta-D-ribosyl)anthranilate ketol-isomerase, EC 5.3.1.24
   N-5-phosphoribosyl-anthranilate <=> 1-(2-carboxyphenylamino)-1-deoxyribulose 5-phosphate  (cytosol)
   Genes: RR42_RS14365

7. 1-(2-Carboxyphenylamino)-1-deoxy-D-ribulose-5-phosphate carboxy-lyase(cyclizing), EC 4.1.1.48
   H+ + 1-(2-carboxyphenylamino)-1-deoxyribulose 5-phosphate => H2O + CO2 + Indoleglycerol phosphate  (cytosol)
   Genes: RR42_RS18310

8. (1S,2R)-1-C-(indol-3-yl)glycerol 3-phosphate D-glyceraldehyde-3-phosphate-lyase, EC 4.1.2.8, 4.2.1.20
   Indoleglycerol phosphate <=> Glyceraldehyde3-phosphate + indol  (cytosol)
   Genes: RR42_RS14350 and RR42_RS14360

9. L-serine hydro-lyase (adding indole; L-tryptophan-forming), EC 4.2.1.122, 4.2.1.20
   L-Serine + indol => H2O + L-Tryptophan  (cytosol)
   Genes: RR42_RS14350 and RR42_RS14360

10. chorismate pyruvate-lyase (amino-accepting; anthranilate-forming), EC 4.1.3.27
   NH3 + Chorismate => H2O + Pyruvate + H+ + Anthranilate  (cytosol)
   Genes: RR42_RS18300 and RR42_RS18295

11. Chorismate pyruvatemutase, EC 5.4.99.5
   Chorismate => Prephenate  (cytosol)

12. Prephenate:NAD+ oxidoreductase(decarboxylating), EC 1.3.1.12
   NAD + Prephenate => NADH + CO2 + p-hydroxyphenylpyruvate  (cytosol)
   Genes: RR42_RS04470

13. Prephenate:NADP+ oxidoreductase(decarboxylating), EC 1.3.1.13
   NADP + Prephenate => NADPH + CO2 + p-hydroxyphenylpyruvate  (cytosol)
   Genes: RR42_RS04470

14. prephenate hydro-lyase (decarboxylating; phenylpyruvate-forming), EC 4.2.1.51, 4.2.1.91
   H+ + Prephenate => H2O + CO2 + Phenylpyruvate  (cytosol)
   Genes: RR42_RS04460

15. L-arogenate:2-oxoglutarate aminotransferase, EC 2.6.1.57, 2.6.1.78
   Oxaloacetate + Pretyrosine <=> L-Aspartate + Prephenate  (cytosol)
   Genes: RR42_RS05990 or RR42_RS04465

16. Shikimate:NADP+ 3-oxidoreductase, EC 1.1.1.25, 1.1.1.282
   NADP + Shikimate <=> NADPH + H+ + 3-Dehydroshikimate  (cytosol)
   Genes: RR42_RS21755 and RR42_RS09460 and RR42_RS17645 and RR42_RS32445

17. Phosphoenolpyruvate:D-erythrose-4-phosphate C-(1-carboxyvinyl)transferase (phosphate hydrolysing, 2-carboxy-2-oxoethyl-forming), EC 2.5.1.54, 4.1.2.15
   H2O + Phosphoenolpyruvate + D-Erythrose4-phosphate => Phosphate + DAHP  (cytosol)
   Genes: RR42_RS05860

18. 2-Dehydro-3-deoxy-D-arabino-heptonate 7-phosphate phosphate-lyase (cyclyzing), EC 4.2.3.4
   DAHP => Phosphate + 5-Dehydroquinate  (cytosol)
   Genes: RR42_RS19005

19. 3-Dehydroquinate hydro-lyase, EC 4.2.1.10
   5-Dehydroquinate => H2O + 3-Dehydroshikimate  (cytosol)
   Genes: RR42_RS32450 and RR42_RS17690

Subsystem: Phenylalanine, tyrosine and tryptophan biosynthesis